One subsystem of AGORA2 Enterococcus faecium HF50105, a genome-scale metabolic model of Enterococcus faecium HF50105, version 2.01: 57 reactions and 31 genes.

1. Adenylate Kinase, EC 2.7.4.3
   AMP + ATP <=> 2 ADP  (cytosol)
   Genes: 1157481.3.88_17.peg

2. Adentylate Kinase (GTP), EC 2.7.4.10, 2.7.4.4
   AMP + GTP <=> ADP + GDP  (cytosol)
   Genes: 1157481.3.88_17.peg

3. Adenylate Cyclase, EC 4.6.1.1
   ATP => 3,5-cyclic AMP(1-) + Diphosphate  (cytosol)
   Genes: SQY_RS05730 or SQY_RS05730

4. ADPribose Diphosphatase, EC 3.6.1.13
   ADPribose + H2O => AMP + 2 H+ + alpha-D-Ribose 5-phosphate  (cytosol)
   Genes: SQY_RS13900

5. 3, 5-Bisphosphate Nucleotidase, EC 3.1.3.7, 3.1.3.97
   H2O + adenosine 3,5-bismonophosphate(4-) => AMP + phosphate  (cytosol)

6. ATPcytidine 5-Phosphotransferase, EC 2.7.1.213, 2.7.1.48
   ATP + Cytidine => ADP + CMP + H+  (cytosol)
   Genes: SQY_RS04115

7. cytidine kinase (GTP), EC 2.7.1.213, 2.7.1.48
   Cytidine + GTP => CMP + GDP + H+  (cytosol)
   Genes: SQY_RS04115

8. Cytidylate Kinase (CMP), EC 2.7.4.14, 2.7.4.25
   ATP + CMP <=> ADP + CDP  (cytosol)
   Genes: SQY_RS10255

9. adenylate kinase (CTP)
   AMP + CTP <=> ADP + CDP  (cytosol)
   Genes: 1157481.3.88_17.peg

10. Nucleoside-Diphosphate Kinase (ATP:CDP), EC 2.7.4.6
   ATP + CDP <=> ADP + CTP  (cytosol)
   Genes: SQY_RS13465

11. ribonucleoside-triphosphate reductase (CTP), EC 1.17.4.2
   CTP + Reduced thioredoxin => dCTP + H2O + Oxidized thioredoxin  (cytosol)
   Genes: SQY_RS11520

12. adenylate kinase (dCTP)
   AMP + dCTP <=> ADP + dCDP  (cytosol)
   Genes: 1157481.3.88_17.peg

13. Cytidylate Kinase (dCMP), EC 2.7.4.13, 2.7.4.14, 2.7.4.25
   ATP + dCMP <=> ADP + dCDP  (cytosol)
   Genes: SQY_RS10255

14. Nucleoside-Diphosphate Kinase (ATP:dCDP), EC 2.7.4.6
   ATP + dCDP <=> ADP + dCTP  (cytosol)
   Genes: SQY_RS13465

15. Ribonucleoside-Diphosphate Reductase (CDP), EC 1.17.4.1
   CDP + Reduced thioredoxin => dCDP + H2O + Oxidized thioredoxin  (cytosol)
   Genes: SQY_RS05930 and SQY_RS13375 and SQY_RS05925

16. Deoxyadenosine Kinase, EC 2.7.1.145, 2.7.1.74, 2.7.1.76
   ATP + 2-deoxyadenosine => ADP + dAMP(2-) + H+  (cytosol)
   Genes: (SQY_RS05310 or SQY_RS04310 or SQY_RS13505) and (SQY_RS13505 or SQY_RS05310 or SQY_RS04310)

17. ATP:AMP Phosphotransferase Ec:2.7.4.11
   ATP + dAMP(2-) <=> ADP + dADP  (cytosol)
   Genes: SQY_RS03690

18. adenylate kinase (dATP)
   AMP + dATP <=> ADP + dADP  (cytosol)
   Genes: 1157481.3.88_17.peg

19. guanylate kinase (GMPdATP), EC 2.7.4.8
   dATP + GMP <=> dADP + GDP  (cytosol)
   Genes: SQY_RS08760 or SQY_RS15215

20. Nucleoside-Diphosphate Kinase (ATP:dADP), EC 2.7.4.6
   ATP + dADP <=> ADP + dATP  (cytosol)
   Genes: SQY_RS13465

21. Deoxyuridine Kinase (ATP:Deoxyuridine), EC 2.7.1.145, 2.7.1.21
   ATP + Deoxyuridine => ADP + dUMP + H+  (cytosol)
   Genes: SQY_RS06355

22. Thymidylate Synthase, EC 2.1.1.45
   dUMP + 5,10-Methylenetetrahydrofolate => 7,8-Dihydrofolate + dTMP  (cytosol)
   Genes: 1157481.3.1427_20.peg

23. DTMP Kinase, EC 2.7.4.12, 2.7.4.13, 2.7.4.9
   ATP + dTMP => ADP + dTDP  (cytosol)
   Genes: SQY_RS11560

24. adenylate kinase (dTTP)
   AMP + dTTP <=> ADP + dTDP  (cytosol)
   Genes: 1157481.3.88_17.peg

25. Nucleoside-Diphosphate Kinase (ATP:dTDP), EC 2.7.4.6
   ATP + dTDP <=> ADP + dTTP  (cytosol)
   Genes: SQY_RS13465

26. Deoxyuridine Phosphorylase, EC 2.4.2.1, 2.4.2.2, 2.4.2.3, 2.4.2.4
   Deoxyuridine + phosphate <=> 2-Deoxy-D-ribose 1-phosphate + uracil  (cytosol)
   Genes: (SQY_RS03540 or SQY_RS03535) or SQY_RS03495

27. Nucleoside-Diphosphate Kinase (ATP:GDP), EC 2.7.4.6
   ATP + GDP <=> ADP + GTP  (cytosol)
   Genes: SQY_RS13465

28. Nucleoside-Diphosphate Kinase (ATP:UDP), EC 2.7.4.6
   ATP + UDP <=> ADP + UTP  (cytosol)
   Genes: 1157481.3.2084_16.peg

29. CTP Synthase (NH3), EC 6.3.4.2
   ATP + Ammonium + UTP => ADP + CTP + 2 H+ + phosphate  (cytosol)
   Genes: SQY_RS11675

30. UTPcytidine 5-phosphotransferase, EC 2.7.1.48
   Cytidine + UTP => CMP + H+ + UDP  (cytosol)
   Genes: SQY_RS04115

31. ribonucleoside-triphosphate reductase (UTP), EC 1.17.4.2
   Reduced thioredoxin + UTP => dUTP + H2O + Oxidized thioredoxin  (cytosol)
   Genes: SQY_RS11520

32. adenylate kinase (dUTP)
   AMP + dUTP <=> ADP + dUDP  (cytosol)
   Genes: 1157481.3.88_17.peg

33. Nucleoside-Diphosphate Kinase (ATP:dUDP), EC 2.7.4.6
   ATP + dUDP <=> ADP + dUTP  (cytosol)
   Genes: SQY_RS13465

34. Uridine triphosphate:AMP phosphotransferase, EC 2.7.4.10
   AMP + UTP <=> ADP + UDP  (cytosol)
   Genes: 1157481.3.88_17.peg

35. Purine-Nucleoside Phosphorylase (Adenosine), EC 2.4.2.1
   Adenosine + phosphate <=> Adenine + alpha-D-Ribose 1-phosphate  (cytosol)
   Genes: SQY_RS03540 or SQY_RS03535

36. adenine deaminase, EC 3.5.4.2
   Adenine + H2O + H+ => Hypoxanthine + Ammonium  (cytosol)
   Genes: SQY_RS05540

37. Purine-Nucleoside Phosphorylase (Xanthosine), EC 2.4.2.-, 2.4.2.1
   phosphate + xanthosine <=> alpha-D-Ribose 1-phosphate + Xanthine  (cytosol)
   Genes: SQY_RS03535 or SQY_RS03540

38. Ribonucleoside-Diphosphate Reductase (ADP), EC 1.17.4.1
   ADP + Reduced thioredoxin => dADP + H2O + Oxidized thioredoxin  (cytosol)
   Genes: SQY_RS13375 and SQY_RS05930 and SQY_RS05925

39. Ribonucleoside-Diphosphate Reductase (GDP), EC 1.17.4.1
   GDP + Reduced thioredoxin => dGDP + H2O + Oxidized thioredoxin  (cytosol)
   Genes: SQY_RS05925 and SQY_RS05930 and SQY_RS13375

40. adenylate kinase (dGTP)
   AMP + dGTP <=> ADP + dGDP  (cytosol)
   Genes: 1157481.3.88_17.peg

41. Deoxyguanylate Kinase (dGMP:ATP), EC 2.7.4.12, 2.7.4.13, 2.7.4.8
   ATP + dGMP <=> ADP + dGDP  (cytosol)
   Genes: SQY_RS15215 or SQY_RS08760

42. Nucleoside-Diphosphate Kinase (ATP:dGDP), EC 2.7.4.6
   ATP + dGDP <=> ADP + dGTP  (cytosol)
   Genes: SQY_RS13465

43. Nucleoside triphosphate tripolyhydrolase, EC 3.1.5.1
   dGTP + H2O => Deoxyguanosine + triphosphate(5-)  (cytosol)
   Genes: SQY_RS12890

44. ATP:Deoxyguanosine 5-Phosphotransferase, EC 2.7.1.113
   ATP + Deoxyguanosine => ADP + dGMP + H+  (cytosol)
   Genes: (SQY_RS04310 or SQY_RS05310 or SQY_RS13505) and (SQY_RS13505 or SQY_RS05310 or SQY_RS04310)

45. adenylate kinase (Inorganic triphosphate), EC 2.7.4.3
   AMP + triphosphate(5-) <=> ADP + Diphosphate  (cytosol)
   Genes: SQY_RS03690

46. Ribonucleoside-Diphosphate Reductase (UDP), EC 1.17.4.1
   Reduced thioredoxin + UDP => dUDP + H2O + Oxidized thioredoxin  (cytosol)
   Genes: SQY_RS05930 and SQY_RS13375 and SQY_RS05925

47. ribonucleoside-triphosphate reductase (ATP), EC 1.17.4.2
   ATP + Reduced thioredoxin => dATP + H2O + Oxidized thioredoxin  (cytosol)
   Genes: SQY_RS11520

48. ribonucleoside-triphosphate reductase (GTP), EC 1.17.4.2
   GTP + Reduced thioredoxin => dGTP + H2O + Oxidized thioredoxin  (cytosol)
   Genes: SQY_RS11520

49. Thymidine Kinase (ATP:Thymidine), EC 2.7.1.145, 2.7.1.21
   ATP + Thymidine => ADP + dTMP + H+  (cytosol)
   Genes: SQY_RS06355

50. uridylate kinase (UMP), EC 2.7.4.22
   ATP + UMP => ADP + UDP  (cytosol)
   Genes: 1157481.3.852_15.peg

51. Adenylosuccinate Synthase, EC 6.3.4.4
   L-aspartate + GTP + IMP => N6-(1,2-Dicarboxyethyl)-AMP + GDP + 2 H+ + phosphate  (cytosol)
   Genes: 1157481.3.30.peg

52. ITPcytidine 5-phosphotransferase, EC 2.7.4.14
   Cytidine + ITP(3-) => CMP + H+ + IDP(3-)  (cytosol)
   Genes: SQY_RS10255

53. Nucleoside-Diphosphate Kinase (ATP:IDP), EC 2.7.4.6
   ATP + IDP(3-) <=> ADP + ITP(3-)  (cytosol)
   Genes: SQY_RS13465

54. Guanylate Kinase (GMP:ATP), EC 2.7.4.8
   ATP + GMP <=> ADP + GDP  (cytosol)
   Genes: SQY_RS15215 or SQY_RS08760

55. GMP Reductase, EC 1.7.1.7
   GMP + 2 H+ + NADPH => IMP + NADP+ + Ammonium  (cytosol)
   Genes: 1157481.3.1326.peg

56. IMP Dehydrogenase, EC 1.1.1.205
   H2O + IMP + NAD+ => H+ + NADH + Xanthosine 5-phosphate  (cytosol)
   Genes: 1157481.3.44_19.peg

57. GMP Synthase, EC 6.3.5.2
   ATP + L-glutamine + H2O + Xanthosine 5-phosphate => AMP + L-glutamate + GMP + 2 H+ + Diphosphate  (cytosol)
   Genes: 1157481.3.4_17.peg

Subsystem: Nucleotide interconversion